Lipoic acid metabolism in Hoylesella enoeca
Subsystem of 76123.5 (emmamglass/ProbioticsAndWomensHealth), a genome-scale metabolic model of Hoylesella enoeca. It holds 3 reactions and 2 genes.
The model file names no subsystems; reactions are grouped by the subsystem or pathway that their identifiers have in BiGG, VMH, KEGG or MetaCyc, so a group may be only a fragment of its pathway.
Gene identifiers with a prefix, such as peo:AS203_07170, appear to be sequence matches in KEGG and can belong to other species.

1. ATP:lipoate adenylyltransferase (rxn15699_c), EC 2.7.7.63
   (R)-Lipoic acid + ATP -> PPi + Lipoyl-AMP  (cytosol)
   Genes: peo:AS203_07170

2. rxn07585 (rxn07585_c), EC 2.7.7.63
   Lipoyl-AMP + Apoprotein <-> Protein N6-(lipoyl)lysine + AMP + 2 H+  (cytosol)
   Genes: peo:AS203_07170

3. octanoyl-[acp]:protein N6-octanoyltransferase (rxn07580_c), EC 2.3.1.181
   Apoprotein + Octanoyl-ACP <-> Protein N6-(octanoyl)lysine + H+ + ACP  (cytosol)
   Genes: pgn:PGN_1131